# Metabolic pathways - Stenotrophomonas lactitubi (part 3 of 5)
KEGG pathway slab01100
Organism: Stenotrophomonas lactitubi (Prokaryotes > Bacteria > other Gammaproteobacteria > Stenotrophomonas)
Derived from the reference map by orthology, which does not show that the pathway is active here.
Only part of this genome's gene assignments is listed here.

## Tetrahydrofolate biosynthesis, GTP => THF (module M00126, partly present)
Step 6: Dihydroneopterin phosphate <=> 7,8-Dihydroneopterin. Reaction R04621.
  Alternative to steps 5-6: 7,8-Dihydroneopterin 3'-triphosphate <=> 7,8-Dihydroneopterin. 7,8-Dihydroneopterin 3'-triphosphate + 3 H2O <=> 7,8-Dihydroneopterin + 3 Orthophosphate (R04620, EC 3.1.3.1). Catalysed by alkaline phosphatase D: AB9L18_12760.
Step 7: 7,8-Dihydroneopterin <=> 6-(Hydroxymethyl)-7,8-dihydropterin. 7,8-Dihydroneopterin <=> Glycolaldehyde + 6-(Hydroxymethyl)-7,8-dihydropterin (R03504, EC 4.1.2.25). Catalysed by 7,8-dihydroneopterin aldolase/epimerase/oxygenase: folB (AB9L18_18535).
Step 8: 6-(Hydroxymethyl)-7,8-dihydropterin <=> 6-Hydroxymethyl-7,8-dihydropterin diphosphate. ATP + 6-(Hydroxymethyl)-7,8-dihydropterin <=> AMP + 6-Hydroxymethyl-7,8-dihydropterin diphosphate (R03503, EC 2.7.6.3). Catalysed by 2-amino-4-hydroxy-6-hydroxymethyldihydropteridine diphosphokinase: folK (AB9L18_03120), folK (AB9L18_12610).
Step 9: From the product of step 7: 6-(Hydroxymethyl)-7,8-dihydropterin <=> Dihydropteroate. 6-(Hydroxymethyl)-7,8-dihydropterin + 4-Aminobenzoate <=> Dihydropteroate + H2O (R03066, EC 2.5.1.15). Catalysed by dihydropteroate synthase: folP (AB9L18_12850).
Step 10: From the product of step 8: 6-Hydroxymethyl-7,8-dihydropterin diphosphate <=> Dihydropteroate. 6-Hydroxymethyl-7,8-dihydropterin diphosphate + 4-Aminobenzoate <=> Diphosphate + Dihydropteroate (R03067, EC 2.5.1.15). Catalysed by dihydropteroate synthase: folP.
Step 11: Dihydropteroate <=> Dihydrofolate. ATP + Dihydropteroate + L-Glutamate <=> ADP + Orthophosphate + Dihydrofolate (R02237, EC 6.3.2.12, 6.3.2.17). Catalysed by dihydrofolate synthase / folylpolyglutamate synthase: folC (AB9L18_16190).
Step 12: Dihydrofolate <=> Tetrahydrofolate. Reaction R00936 or R00939.

## KDO2-lipid A biosynthesis, Raetz pathway, LpxL-LpxM type (module M00060, partly present)
Step 1: UDP-N-acetyl-alpha-D-glucosamine <=> UDP-3-O-(3-hydroxytetradecanoyl)-N-acetylglucosamine. (3R)-3-Hydroxytetradecanoyl-[acyl-carrier protein] + UDP-N-acetyl-alpha-D-glucosamine <=> Acyl-carrier protein + UDP-3-O-(3-hydroxytetradecanoyl)-N-acetylglucosamine (R04567, EC 2.3.1.129). Catalysed by UDP-N-acetylglucosamine acyltransferase: lpxA (AB9L18_13945).
Step 2: UDP-3-O-(3-hydroxytetradecanoyl)-N-acetylglucosamine <=> UDP-3-O-(3-hydroxytetradecanoyl)-D-glucosamine. UDP-3-O-(3-hydroxytetradecanoyl)-N-acetylglucosamine + H2O <=> UDP-3-O-(3-hydroxytetradecanoyl)-D-glucosamine + Acetate (R04587, EC 3.5.1.108). Catalysed by UDP-3-O-[3-hydroxymyristoyl] N-acetylglucosamine deacetylase: lpxC (AB9L18_17150).
Step 3: UDP-3-O-(3-hydroxytetradecanoyl)-D-glucosamine <=> UDP-2,3-bis(3-hydroxytetradecanoyl)glucosamine. UDP-3-O-(3-hydroxytetradecanoyl)-D-glucosamine + (3R)-3-Hydroxytetradecanoyl-[acyl-carrier protein] <=> UDP-2,3-bis(3-hydroxytetradecanoyl)glucosamine + Acyl-carrier protein (R04550, EC 2.3.1.191). Catalysed by UDP-3-O-[3-hydroxymyristoyl] glucosamine N-acyltransferase: lpxD (AB9L18_13935).
Step 4: UDP-2,3-bis(3-hydroxytetradecanoyl)glucosamine <=> Lipid X. UDP-2,3-bis(3-hydroxytetradecanoyl)glucosamine + H2O <=> UMP + Lipid X (R04549, EC 3.6.1.54). Catalysed by UDP-2,3-diacylglucosamine hydrolase: lpxH (AB9L18_16155).
Step 5: UDP-2,3-bis(3-hydroxytetradecanoyl)glucosamine + Lipid X <=> Lipid A disaccharide. UDP-2,3-bis(3-hydroxytetradecanoyl)glucosamine + Lipid X <=> UDP + Lipid A disaccharide (R04606, EC 2.4.1.182). Catalysed by lipid-A-disaccharide synthase: lpxB (AB9L18_13950).
Step 6: Lipid A disaccharide <=> 2,3,2'3'-Tetrakis(3-hydroxytetradecanoyl)-D-glucosaminyl-1,6-beta-D-glucosamine 1,4'-bisphosphate. ATP + Lipid A disaccharide <=> ADP + 2,3,2'3'-Tetrakis(3-hydroxytetradecanoyl)-D-glucosaminyl-1,6-beta-D-glucosamine 1,4'-bisphosphate (R04657, EC 2.7.1.130). Catalysed by tetraacyldisaccharide 4'-kinase: lpxK (AB9L18_13210).
Step 7: 2,3,2'3'-Tetrakis(3-hydroxytetradecanoyl)-D-glucosaminyl-1,6-beta-D-glucosamine 1,4'-bisphosphate <=> 3-Deoxy-D-manno-octulosonyl-lipid IV(A). 2,3,2'3'-Tetrakis(3-hydroxytetradecanoyl)-D-glucosaminyl-1,6-beta-D-glucosamine 1,4'-bisphosphate + CMP-3-deoxy-D-manno-octulosonate <=> 3-Deoxy-D-manno-octulosonyl-lipid IV(A) + CMP (R04658, EC 2.4.99.12). Catalysed by 3-deoxy-D-manno-octulosonic-acid transferase: waaA (AB9L18_03575).
Step 8: 3-Deoxy-D-manno-octulosonyl-lipid IV(A) <=> KDO2-lipid IVA. 3-Deoxy-D-manno-octulosonyl-lipid IV(A) + CMP-3-deoxy-D-manno-octulosonate <=> KDO2-lipid IVA + CMP (R05074, EC 2.4.99.13). Catalysed by 3-deoxy-D-manno-octulosonic-acid transferase: waaA.
Step 9: KDO2-lipid IVA <=> Lauroyl-KDO2-lipid IV(A). Dodecanoyl-[acyl-carrier protein] + KDO2-lipid IVA <=> Lauroyl-KDO2-lipid IV(A) + Acyl-carrier protein (R05146, EC 2.3.1.241). Catalysed by Kdo2-lipid IVA lauroyltransferase/acyltransferase: AB9L18_02390, AB9L18_03570.
Step 10: Lauroyl-KDO2-lipid IV(A) <=> KDO2-lipid A. Reaction R05075.

## Pimeloyl-ACP biosynthesis, BioC-BioH pathway, malonyl-ACP => pimeloyl-ACP (module M00572, partly present)
Step 1: Malonyl-[acyl-carrier protein] <=> Malonyl-[acp] methyl ester. S-Adenosyl-L-methionine + Malonyl-[acyl-carrier protein] <=> S-Adenosyl-L-homocysteine + Malonyl-[acp] methyl ester (R09543, EC 2.1.1.197). Catalysed by malonyl-CoA O-methyltransferase: bioC (AB9L18_00850).
Step 2: Malonyl-[acp] methyl ester <=> 3-Ketoglutaryl-[acp] methyl ester. Malonyl-[acp] methyl ester + Malonyl-[acyl-carrier protein] <=> 3-Ketoglutaryl-[acp] methyl ester + CO2 + Acyl-carrier protein (R10115, EC 2.3.1.179). Catalysed by 3-oxoacyl-[acyl-carrier-protein] synthase II: AB9L18_00515.
Step 3: 3-Ketoglutaryl-[acp] methyl ester <=> 3-Hydroxyglutaryl-[acp] methyl ester. 3-Ketoglutaryl-[acp] methyl ester + NADPH + H+ <=> 3-Hydroxyglutaryl-[acp] methyl ester + NADP+ (R10116, EC 1.1.1.100). Catalysed by 3-oxoacyl-[acyl-carrier protein] reductase: AB9L18_04970, AB9L18_11105, fabG.
Step 4: 3-Hydroxyglutaryl-[acp] methyl ester <=> Enoylglutaryl-[acp] methyl ester. 3-Hydroxyglutaryl-[acp] methyl ester <=> Enoylglutaryl-[acp] methyl ester + H2O (R10117, EC 4.2.1.59). Catalysed by 3-hydroxyacyl-[acyl-carrier-protein] dehydratase: fabZ.
Step 5: Enoylglutaryl-[acp] methyl ester <=> Glutaryl-[acp] methyl ester. Reaction R10118.
Step 6: Glutaryl-[acp] methyl ester <=> 3-Ketopimeloyl-[acp] methyl ester. Glutaryl-[acp] methyl ester + Malonyl-[acyl-carrier protein] <=> 3-Ketopimeloyl-[acp] methyl ester + CO2 + Acyl-carrier protein (R10119, EC 2.3.1.179). Catalysed by 3-oxoacyl-[acyl-carrier-protein] synthase II: AB9L18_00515.
Step 7: 3-Ketopimeloyl-[acp] methyl ester <=> 3-Hydroxypimeloyl-[acp] methyl ester. 3-Ketopimeloyl-[acp] methyl ester + NADPH + H+ <=> 3-Hydroxypimeloyl-[acp] methyl ester + NADP+ (R10120, EC 1.1.1.100). Catalysed by 3-oxoacyl-[acyl-carrier protein] reductase: AB9L18_04970, AB9L18_11105, fabG.
Step 8: 3-Hydroxypimeloyl-[acp] methyl ester <=> Enoylpimeloyl-[acp] methyl ester. 3-Hydroxypimeloyl-[acp] methyl ester <=> Enoylpimeloyl-[acp] methyl ester + H2O (R10121, EC 4.2.1.59). Catalysed by 3-hydroxyacyl-[acyl-carrier-protein] dehydratase: fabZ.
Step 9: Enoylpimeloyl-[acp] methyl ester <=> Pimeloyl-[acyl-carrier protein] methyl ester. Reaction R10122.
Step 10: Pimeloyl-[acyl-carrier protein] methyl ester <=> Pimeloyl-[acyl-carrier protein]. Pimeloyl-[acyl-carrier protein] methyl ester + H2O <=> Pimeloyl-[acyl-carrier protein] + Methanol (R09725, EC 3.1.1.85). Catalysed by pimeloyl-[acyl-carrier protein] methyl ester esterase: bioH (AB9L18_00860).

## C5 isoprenoid biosynthesis, non-mevalonate pathway (module M00096, partly present)
Step 1: D-Glyceraldehyde 3-phosphate + Pyruvate <=> 1-Deoxy-D-xylulose 5-phosphate. Pyruvate + D-Glyceraldehyde 3-phosphate <=> 1-Deoxy-D-xylulose 5-phosphate + CO2 (R05636, EC 2.2.1.7). Catalysed by 1-deoxy-D-xylulose-5-phosphate synthase: dxs (AB9L18_06555).
Step 2: 1-Deoxy-D-xylulose 5-phosphate <=> 2-C-Methyl-D-erythritol 4-phosphate. Reaction R05688.
Step 3: 2-C-Methyl-D-erythritol 4-phosphate <=> 4-(Cytidine 5'-diphospho)-2-C-methyl-D-erythritol. Reaction R05633.
Step 4: 4-(Cytidine 5'-diphospho)-2-C-methyl-D-erythritol <=> 2-Phospho-4-(cytidine 5'-diphospho)-2-C-methyl-D-erythritol. 4-(Cytidine 5'-diphospho)-2-C-methyl-D-erythritol + ATP <=> 2-Phospho-4-(cytidine 5'-diphospho)-2-C-methyl-D-erythritol + ADP (R05634, EC 2.7.1.148). Catalysed by 4-diphosphocytidyl-2-C-methyl-D-erythritol kinase: ispE (AB9L18_16595).
Step 5: 2-Phospho-4-(cytidine 5'-diphospho)-2-C-methyl-D-erythritol <=> 2-C-Methyl-D-erythritol 2,4-cyclodiphosphate. 2-Phospho-4-(cytidine 5'-diphospho)-2-C-methyl-D-erythritol <=> 2-C-Methyl-D-erythritol 2,4-cyclodiphosphate + CMP (R05637, EC 4.6.1.12). Catalysed by 2-C-methyl-D-erythritol 2,4-cyclodiphosphate synthase: ispF (AB9L18_12910).
Step 6: 2-C-Methyl-D-erythritol 2,4-cyclodiphosphate <=> 1-Hydroxy-2-methyl-2-butenyl 4-diphosphate. 2-C-Methyl-D-erythritol 2,4-cyclodiphosphate + 2 Reduced ferredoxin <=> 1-Hydroxy-2-methyl-2-butenyl 4-diphosphate + H2O + 2 Oxidized ferredoxin (R08689, EC 1.17.7.1). Catalysed by (E)-4-hydroxy-3-methylbut-2-enyl-diphosphate synthase: ispG (AB9L18_12570). Alternatively: 1-Hydroxy-2-methyl-2-butenyl 4-diphosphate + H2O + Oxidized flavodoxin <=> 2-C-Methyl-D-erythritol 2,4-cyclodiphosphate + Reduced flavodoxin (R10859, EC 1.17.7.3). Catalysed by (E)-4-hydroxy-3-methylbut-2-enyl-diphosphate synthase: ispG.
Step 7: 1-Hydroxy-2-methyl-2-butenyl 4-diphosphate <=> Isopentenyl diphosphate. 1-Hydroxy-2-methyl-2-butenyl 4-diphosphate + 2 Reduced ferredoxin + 2 H+ <=> Isopentenyl diphosphate + 2 Oxidized ferredoxin + H2O (R05884, EC 1.17.7.4). Catalysed by 4-hydroxy-3-methylbut-2-en-1-yl diphosphate reductase: ispH (AB9L18_14650).
Step 8: Isopentenyl diphosphate <=> Dimethylallyl diphosphate. Reaction R01123.

## Thiamine biosynthesis, prokaryotes, AIR (+ DXP/tyrosine) => TMP/TPP (module M00127, partly present)
Step 1: Sulfur-carrier protein <=> Adenylyl-[sulfur-carrier protein]. Reaction R07459.
Step 2: Adenylyl-[sulfur-carrier protein] <=> Thiocarboxy-[sulfur-carrier protein]. Reaction R07461.
Step 3: New starting compound: L-Tyrosine <=> Iminoglycine. Reaction R10246.
Step 4: 1-Deoxy-D-xylulose 5-phosphate + Iminoglycine + Thiocarboxy-[sulfur-carrier protein] <=> 2-[(2R,5Z)-2-Carboxy-4-methylthiazol-5(2H)-ylidene]ethyl phosphate. 1-Deoxy-D-xylulose 5-phosphate + Iminoglycine + Thiocarboxy-[sulfur-carrier protein] <=> 2-[(2R,5Z)-2-Carboxy-4-methylthiazol-5(2H)-ylidene]ethyl phosphate + Sulfur-carrier protein + 2 H2O (R10247, EC 2.8.1.10). Catalysed by thiazole synthase: AB9L18_04325.
Step 5: 2-[(2R,5Z)-2-Carboxy-4-methylthiazol-5(2H)-ylidene]ethyl phosphate <=> 2-(2-Carboxy-4-methylthiazol-5-yl)ethyl phosphate. Reaction R09977.
Step 6: New starting compound: Aminoimidazole ribotide <=> 4-Amino-2-methyl-5-(phosphooxymethyl)pyrimidine. Aminoimidazole ribotide + S-Adenosyl-L-methionine <=> 4-Amino-2-methyl-5-(phosphooxymethyl)pyrimidine + 5'-Deoxyadenosine + L-Methionine + Formate + CO (R03472, EC 4.1.99.17). Catalysed by phosphomethylpyrimidine synthase: thiC (AB9L18_03680).
Step 7: 4-Amino-2-methyl-5-(phosphooxymethyl)pyrimidine <=> 4-Amino-5-hydroxymethyl-2-methylpyrimidine diphosphate. ATP + 4-Amino-2-methyl-5-(phosphooxymethyl)pyrimidine <=> ADP + 4-Amino-5-hydroxymethyl-2-methylpyrimidine diphosphate (R04509, EC 2.7.4.7). Catalysed by hydroxymethylpyrimidine/phosphomethylpyrimidine kinase: thiD (AB9L18_12670).
Step 8: 4-Amino-5-hydroxymethyl-2-methylpyrimidine diphosphate + 2-(2-Carboxy-4-methylthiazol-5-yl)ethyl phosphate <=> Thiamin monophosphate. 4-Amino-5-hydroxymethyl-2-methylpyrimidine diphosphate + 2-(2-Carboxy-4-methylthiazol-5-yl)ethyl phosphate <=> Thiamin monophosphate + Diphosphate + CO2 (R10712, EC 2.5.1.3). Catalysed by thiamine-phosphate pyrophosphorylase: thiE (AB9L18_03865).
Step 9: Thiamin monophosphate <=> Thiamin diphosphate. ATP + Thiamin monophosphate <=> ADP + Thiamin diphosphate (R00617, EC 2.7.4.16). Catalysed by thiamine-monophosphate kinase: thiL (AB9L18_17295).

## Ubiquinone biosynthesis, prokaryotes, chorismate (+ polyprenyl-PP) => ubiquinol (module M00117, partly present)
Step 1: Chorismate <=> 4-Hydroxybenzoate. Reaction R01302.
Step 2: 4-Hydroxybenzoate + all-trans-Polyprenyl diphosphate <=> 4-Hydroxy-3-polyprenylbenzoate. all-trans-Polyprenyl diphosphate + 4-Hydroxybenzoate <=> 4-Hydroxy-3-polyprenylbenzoate + Diphosphate (R05000, EC 2.5.1.39). Catalysed by 4-hydroxybenzoate polyprenyltransferase: ubiA (AB9L18_00995).
Step 3: 4-Hydroxy-3-polyprenylbenzoate <=> 2-Polyprenylphenol. Reaction R04985.
Step 4: 2-Polyprenylphenol <=> 2-Polyprenyl-6-hydroxyphenol. Reaction R08768.
Step 5: 2-Polyprenyl-6-hydroxyphenol <=> 2-Polyprenyl-6-methoxyphenol. 2-Polyprenyl-6-hydroxyphenol + S-Adenosyl-L-methionine <=> 2-Polyprenyl-6-methoxyphenol + S-Adenosyl-L-homocysteine (R08769, EC 2.1.1.222). Catalysed by 2-polyprenyl-6-hydroxyphenyl methylase / 3-demethylubiquinone-9 3-methyltransferase: ubiG (AB9L18_06750).
Step 6: 2-Polyprenyl-6-methoxyphenol <=> 2-Methoxy-6-all-trans-polyprenyl-1,4-benzoquinol. 2-Polyprenyl-6-methoxyphenol + Oxygen <=> 2-Methoxy-6-all-trans-polyprenyl-1,4-benzoquinol + H2O (R12658, EC 1.14.13.-). Catalysed by 2-octaprenyl-6-methoxyphenol hydroxylase: ubiH (AB9L18_16825).
Step 7: 2-Methoxy-6-all-trans-polyprenyl-1,4-benzoquinol <=> 5-Methoxy-2-methyl-3-(all-trans-polyprenyl)benzene-1,4-diol. S-Adenosyl-L-methionine + 2-Methoxy-6-all-trans-polyprenyl-1,4-benzoquinol <=> S-Adenosyl-L-homocysteine + 5-Methoxy-2-methyl-3-(all-trans-polyprenyl)benzene-1,4-diol (R09737, EC 2.1.1.201). Catalysed by demethylmenaquinone methyltransferase / 2-methoxy-6-polyprenyl-1,4-benzoquinol methylase: ubiE (AB9L18_02965).
Step 8: 5-Methoxy-2-methyl-3-(all-trans-polyprenyl)benzene-1,4-diol <=> 3-Demethylubiquinol. Reaction R12067.
Step 9: 3-Demethylubiquinol <=> Ubiquinol. S-Adenosyl-L-methionine + 3-Demethylubiquinol <=> S-Adenosyl-L-homocysteine + Ubiquinol (R12657, EC 2.1.1.64). Catalysed by 2-polyprenyl-6-hydroxyphenyl methylase / 3-demethylubiquinone-9 3-methyltransferase: ubiG.

## Deoxyribonucleotide biosynthesis, ADP/GDP/CDP/UDP => dATP/dGTP/dCTP/dUTP (module M00053, partly present)
Step 1: ADP <=> dADP. Reaction R02017.
Step 2: dADP <=> dATP. ATP + dADP <=> ADP + dATP (R01137, EC 2.7.4.6). Catalysed by nucleoside-diphosphate kinase: ndk.
Step 3: New starting compound: GDP <=> dGDP. Reaction R02019.
Step 4: dGDP <=> dGTP. ATP + dGDP <=> ADP + dGTP (R01857, EC 2.7.4.6). Catalysed by nucleoside-diphosphate kinase: ndk.
Step 5: New starting compound: CDP <=> dCDP. Reaction R02024.
Step 6: dCDP <=> dCTP. ATP + dCDP <=> ADP + dCTP (R02326, EC 2.7.4.6). Catalysed by nucleoside-diphosphate kinase: ndk.
Step 7: New starting compound: UDP <=> dUDP. Reaction R02018.
Step 8: dUDP <=> dUTP. Reaction R02331 (ndk), as in step 2 of module M00938.

## Threonine biosynthesis, aspartate => homoserine => threonine (module M00018, partly present)
Step 1: L-Aspartate <=> 4-Phospho-L-aspartate. Reaction R00480 (thrA), as in step 1 of module M00016.
Step 2: 4-Phospho-L-aspartate <=> L-Aspartate 4-semialdehyde. Reaction R02291.
Step 3: L-Aspartate 4-semialdehyde <=> L-Homoserine. L-Homoserine + NAD+ <=> L-Aspartate 4-semialdehyde + NADH + H+ (R01773, EC 1.1.1.3). Catalysed by bifunctional aspartokinase / homoserine dehydrogenase 1: thrA. Alternatively: L-Homoserine + NADP+ <=> L-Aspartate 4-semialdehyde + NADPH + H+ (R01775, EC 1.1.1.3). Catalysed by bifunctional aspartokinase / homoserine dehydrogenase 1: thrA.
Step 4: L-Homoserine <=> O-Phospho-L-homoserine. Reaction R01771.
Step 5: O-Phospho-L-homoserine <=> L-Threonine. O-Phospho-L-homoserine + H2O <=> L-Threonine + Orthophosphate (R01466, EC 4.2.3.1). Catalysed by threonine synthase: thrC (AB9L18_11390).

## Pyridoxal phosphate biosynthesis, erythrose-4P => pyridoxal-P (module M00124, partly present)
Step 1: D-Erythrose 4-phosphate <=> 4-Phospho-D-erythronate. Reaction R01825.
Step 2: 4-Phospho-D-erythronate <=> 2-Oxo-3-hydroxy-4-phosphobutanoate. Reaction R04210.
Step 3: 2-Oxo-3-hydroxy-4-phosphobutanoate <=> O-Phospho-4-hydroxy-L-threonine. O-Phospho-4-hydroxy-L-threonine + 2-Oxoglutarate <=> 2-Oxo-3-hydroxy-4-phosphobutanoate + L-Glutamate (R05085, EC 2.6.1.52). Catalysed by phosphoserine aminotransferase: serC (AB9L18_07760).
Step 4: O-Phospho-4-hydroxy-L-threonine <=> 2-Amino-3-oxo-4-phosphonooxybutyrate. O-Phospho-4-hydroxy-L-threonine + NAD+ <=> 2-Amino-3-oxo-4-phosphonooxybutyrate + NADH + H+ (R05681, EC 1.1.1.262). Catalysed by 4-hydroxythreonine-4-phosphate dehydrogenase: pdxA (AB9L18_16855).
Step 5: 2-Amino-3-oxo-4-phosphonooxybutyrate <=> 3-Amino-2-oxopropyl phosphate. 2-Amino-3-oxo-4-phosphonooxybutyrate <=> 3-Amino-2-oxopropyl phosphate + CO2 (R07406, EC 1.1.1.262). Catalysed by 4-hydroxythreonine-4-phosphate dehydrogenase: pdxA.
Step 6: 3-Amino-2-oxopropyl phosphate <=> Pyridoxine phosphate. Reaction R05838.
Step 7: Pyridoxine phosphate <=> Pyridoxal phosphate. Pyridoxine phosphate + Oxygen <=> Hydrogen peroxide + Pyridoxal phosphate (R00278, EC 1.4.3.5). Catalysed by pyridoxamine 5'-phosphate oxidase: pdxH (AB9L18_05150).

## Adenine ribonucleotide degradation, AMP => Urate (module M00958, partly present)
Step 1: AMP <=> IMP. Reaction R00181.
Step 2: IMP <=> Inosine. IMP + H2O <=> Inosine + Orthophosphate (R01126, EC 3.1.3.5). Catalysed by 5'/3'-nucleotidase: surE (AB9L18_12895).
Step 3: From the substrate of step 1: AMP <=> Adenosine. AMP + H2O <=> Adenosine + Orthophosphate (R00183, EC 3.1.3.5). Catalysed by 5'/3'-nucleotidase: surE.
Step 4: Adenosine <=> Inosine. Adenosine + H2O <=> Inosine + Ammonia (R01560, EC 3.5.4.4). Catalysed by purine-nucleoside/S-methyl-5'-thioadenosine phosphorylase / adenosine deaminase: pgeF (AB9L18_04450).
Step 5: Inosine <=> Hypoxanthine. Inosine + Orthophosphate <=> Hypoxanthine + alpha-D-Ribose 1-phosphate (R01863, EC 2.4.2.1). Catalysed by purine-nucleoside/S-methyl-5'-thioadenosine phosphorylase / adenosine deaminase: pgeF.
Step 6: Hypoxanthine <=> Xanthine. Reaction R01768 or R01769.
Step 7: Xanthine <=> Urate. Reaction R02103 or R02107.

## Urea cycle (module M00029, partly present)
Step 1: Ammonia <=> Carbamoyl phosphate. Reaction R00149.
Step 2: Carbamoyl phosphate + L-Ornithine <=> L-Citrulline. Reaction R01398.
Step 3: L-Citrulline + L-Aspartate <=> N-(L-Arginino)succinate. ATP + L-Citrulline + L-Aspartate <=> AMP + Diphosphate + N-(L-Arginino)succinate (R01954, EC 6.3.4.5). Catalysed by argininosuccinate synthase: AB9L18_06810.
Step 4: N-(L-Arginino)succinate <=> L-Arginine + Fumarate. N-(L-Arginino)succinate <=> Fumarate + L-Arginine (R01086, EC 4.3.2.1). Catalysed by argininosuccinate lyase: argH (AB9L18_06835).
Step 5: L-Arginine <=> L-Ornithine + Urea. L-Arginine + H2O <=> L-Ornithine + Urea (R00551, EC 3.5.3.1). Catalysed by arginase: rocF (AB9L18_19065).

## Guanine ribonucleotide biosynthesis, IMP => GDP,GTP (module M00050, partly present)
Step 1: IMP <=> Xanthosine 5'-phosphate. IMP + NAD+ + H2O <=> Xanthosine 5'-phosphate + NADH + H+ (R01130, EC 1.1.1.205). Catalysed by IMP dehydrogenase: guaB (AB9L18_11860).
Step 2: Xanthosine 5'-phosphate <=> GMP. Reaction R01230 or R01231.
Step 3: GMP <=> GDP. ATP + GMP <=> ADP + GDP (R00332, EC 2.7.4.8). Catalysed by guanylate kinase: gmk (AB9L18_03965).
Step 4: GDP <=> GTP. ATP + GDP <=> ADP + GTP (R00330, EC 2.7.4.6). Catalysed by nucleoside-diphosphate kinase: ndk.

## Pyrimidine ribonucleotide biosynthesis, UMP => UDP/UTP,CDP/CTP (module M00052, partly present)
Step 1: UMP <=> UDP. ATP + UMP <=> ADP + UDP (R00158, EC 2.7.4.22). Catalysed by uridylate kinase: pyrH (AB9L18_13900).
Step 2: UDP <=> UTP. ATP + UDP <=> ADP + UTP (R00156, EC 2.7.4.6). Catalysed by nucleoside-diphosphate kinase: ndk.
Step 3: UTP <=> CTP. Reaction R00571 or R00573.
Step 4: CTP <=> CDP. ATP + CDP <=> ADP + CTP (R00570, EC 2.7.4.6). Catalysed by nucleoside-diphosphate kinase: ndk.

## Polyamine biosynthesis, arginine => agmatine => putrescine => spermidine (module M00133, partly present)
Step 1: L-Arginine <=> Agmatine. L-Arginine <=> Agmatine + CO2 (R00566, EC 4.1.1.19). Catalysed by arginine decarboxylase: AB9L18_08250; arginine decarboxylase: speA (AB9L18_01420).
Step 2: Agmatine <=> Putrescine. Reaction R01157.
Step 3: New starting compound: S-Adenosyl-L-methionine <=> S-Adenosylmethioninamine. S-Adenosyl-L-methionine + H+ <=> S-Adenosylmethioninamine + CO2 (R00178, EC 4.1.1.50). Catalysed by S-adenosylmethionine decarboxylase: speD (AB9L18_01710).
Step 4: S-Adenosylmethioninamine + Putrescine <=> Spermidine. S-Adenosylmethioninamine + Putrescine <=> 5'-Methylthioadenosine + Spermidine (R01920, EC 2.5.1.16). Catalysed by spermidine synthase: speE (AB9L18_01415).

## C1-unit interconversion, prokaryotes (module M00140, partly present)
Step 1: Tetrahydrofolate <=> 5,10-Methylenetetrahydrofolate. 5,10-Methylenetetrahydrofolate + Glycine + H2O <=> Tetrahydrofolate + L-Serine (R00945, EC 2.1.2.1). Catalysed by glycine hydroxymethyltransferase: glyA (AB9L18_17355).
Step 2: 5,10-Methylenetetrahydrofolate <=> 5,10-Methenyltetrahydrofolate. 5,10-Methylenetetrahydrofolate + NADP+ <=> 5,10-Methenyltetrahydrofolate + NADPH (R01220, EC 1.5.1.5). Catalysed by methylenetetrahydrofolate dehydrogenase (NADP+) / methenyltetrahydrofolate cyclohydrolase: folD (AB9L18_11865).
Step 3: 5,10-Methenyltetrahydrofolate <=> 10-Formyltetrahydrofolate. 5,10-Methenyltetrahydrofolate + H2O <=> 10-Formyltetrahydrofolate + H+ (R01655, EC 3.5.4.9). Catalysed by methylenetetrahydrofolate dehydrogenase (NADP+) / methenyltetrahydrofolate cyclohydrolase: folD.
Step 4: 10-Formyltetrahydrofolate <=> Tetrahydrofolate. Reaction R00943.

## Isoleucine biosynthesis, pyruvate => 2-oxobutanoate (module M00535, partly present)
Step 1: Pyruvate <=> (R)-2-Methylmalate. Reaction R07399.
Step 2: (R)-2-Methylmalate <=> 2-Methylmaleate. (R)-2-Methylmalate <=> 2-Methylmaleate + H2O (R03896, EC 4.2.1.35). Catalysed by 3-isopropylmalate/(R)-2-methylmalate dehydratase large subunit: leuC; 3-isopropylmalate/(R)-2-methylmalate dehydratase small subunit: leuD.
Step 3: 2-Methylmaleate <=> D-erythro-3-Methylmalate. 2-Methylmaleate + H2O <=> D-erythro-3-Methylmalate (R03898, EC 4.2.1.35). Catalysed by 3-isopropylmalate/(R)-2-methylmalate dehydratase large subunit: leuC; 3-isopropylmalate/(R)-2-methylmalate dehydratase small subunit: leuD.
Step 4: D-erythro-3-Methylmalate <=> 2-Oxobutanoate. 2-Oxobutanoate + CO2 + NADH + H+ <=> D-erythro-3-Methylmalate + NAD+ (R00994, EC 1.1.1.85). Catalysed by 3-isopropylmalate dehydrogenase: leuB.

## Fatty acid biosynthesis, initiation (module M00082, partly present)
Step 1: Acetyl-CoA <=> Malonyl-CoA. ATP + Acetyl-CoA + HCO3- <=> ADP + Orthophosphate + Malonyl-CoA (R00742, EC 6.4.1.2). Catalysed by acetyl-CoA carboxylase, biotin carboxylase subunit: accC (AB9L18_02035); acetyl-CoA carboxylase carboxyl transferase subunit alpha: AB9L18_13970; acetyl-CoA carboxylase carboxyl transferase subunit beta: accD (AB9L18_06220); acetyl-CoA carboxylase biotin carboxyl carrier protein: accB (AB9L18_02040).
Step 2: Malonyl-CoA <=> Malonyl-[acyl-carrier protein]. Malonyl-CoA + Acyl-carrier protein <=> CoA + Malonyl-[acyl-carrier protein] (R01626, EC 2.3.1.39). Catalysed by [acyl-carrier-protein] S-malonyltransferase: mdcH (AB9L18_14925), fabD (AB9L18_15825).
Step 3: From the substrate of step 1: Acetyl-CoA <=> Acetyl-[acyl-carrier protein]. Reaction R01624.
Step 4: Acetyl-[acyl-carrier protein] + Malonyl-[acyl-carrier protein] <=> Acetoacetyl-[acp]. Reaction R04355 (AB9L18_00515), as in step 1 of module M00083.

## Thiamine salvage pathway, HMP/HET => TMP (module M00899, partly present)
Step 1: 5-(2-Hydroxyethyl)-4-methylthiazole <=> 4-Methyl-5-(2-phosphooxyethyl)thiazole. Reaction R04448.
Step 2: New starting compound: 4-Amino-5-hydroxymethyl-2-methylpyrimidine <=> 4-Amino-2-methyl-5-(phosphooxymethyl)pyrimidine. ATP + 4-Amino-5-hydroxymethyl-2-methylpyrimidine <=> ADP + 4-Amino-2-methyl-5-(phosphooxymethyl)pyrimidine (R03471, EC 2.7.1.49). Catalysed by hydroxymethylpyrimidine/phosphomethylpyrimidine kinase: thiD.
Step 3: 4-Amino-2-methyl-5-(phosphooxymethyl)pyrimidine <=> 4-Amino-5-hydroxymethyl-2-methylpyrimidine diphosphate. Reaction R04509 (thiD), as in step 7 of module M00127.
Step 4: 4-Amino-5-hydroxymethyl-2-methylpyrimidine diphosphate + 4-Methyl-5-(2-phosphooxyethyl)thiazole <=> Thiamin monophosphate. 4-Amino-5-hydroxymethyl-2-methylpyrimidine diphosphate + 4-Methyl-5-(2-phosphooxyethyl)thiazole <=> Diphosphate + Thiamin monophosphate (R03223, EC 2.5.1.3). Catalysed by thiamine-phosphate pyrophosphorylase: thiE.

## Serine biosynthesis, glycerate-3P => serine (module M00020, partly present)
Step 1: 3-Phospho-D-glycerate <=> 3-Phosphonooxypyruvate. 3-Phospho-D-glycerate + NAD+ <=> 3-Phosphonooxypyruvate + NADH + H+ (R01513, EC 1.1.1.95). Catalysed by D-3-phosphoglycerate dehydrogenase / 2-oxoglutarate reductase: serA (AB9L18_11215).
Step 2: 3-Phosphonooxypyruvate <=> O-Phospho-L-serine. O-Phospho-L-serine + 2-Oxoglutarate <=> 3-Phosphonooxypyruvate + L-Glutamate (R04173, EC 2.6.1.52). Catalysed by phosphoserine aminotransferase: serC.
Step 3: O-Phospho-L-serine <=> L-Serine. Reaction R00582.

## C10-C20 isoprenoid biosynthesis, bacteria (module M00364, partly present)
Step 1: Dimethylallyl diphosphate + Isopentenyl diphosphate <=> Geranyl diphosphate. Dimethylallyl diphosphate + Isopentenyl diphosphate <=> Diphosphate + Geranyl diphosphate (R01658, EC 2.5.1.1). Catalysed by farnesyl diphosphate synthase: AB9L18_05865.
Step 2: Geranyl diphosphate + Isopentenyl diphosphate <=> trans,trans-Farnesyl diphosphate. Geranyl diphosphate + Isopentenyl diphosphate <=> Diphosphate + trans,trans-Farnesyl diphosphate (R02003, EC 2.5.1.10). Catalysed by farnesyl diphosphate synthase: AB9L18_05865.
Step 3: trans,trans-Farnesyl diphosphate + Isopentenyl diphosphate <=> Geranylgeranyl diphosphate. Reaction R02061.

## Methionine degradation (module M00035, partly present)
Step 1: L-Methionine <=> S-Adenosyl-L-methionine. Orthophosphate + Diphosphate + S-Adenosyl-L-methionine <=> ATP + L-Methionine + H2O (R00177, EC 2.5.1.6). Catalysed by S-adenosylmethionine synthetase: metK (AB9L18_17035).
Step 2: S-Adenosyl-L-methionine <=> S-Adenosyl-L-homocysteine. Reaction R04858.
Step 3: S-Adenosyl-L-homocysteine <=> L-Homocysteine. S-Adenosyl-L-homocysteine + H2O <=> Adenosine + L-Homocysteine (R00192, EC 3.13.2.1). Catalysed by adenosylhomocysteinase: ahcY (AB9L18_17055).
Step 4: L-Serine + L-Homocysteine <=> L-Cystathionine. Reaction R01290.

## Guanine ribonucleotide degradation, GMP => Urate (module M00959, partly present)
Step 1: GMP <=> Guanosine. GMP + H2O <=> Guanosine + Orthophosphate (R01227, EC 3.1.3.5). Catalysed by 5'/3'-nucleotidase: surE.
Step 2: Guanosine <=> Guanine. Guanosine + Orthophosphate <=> Guanine + alpha-D-Ribose 1-phosphate (R02147, EC 2.4.2.1). Catalysed by purine-nucleoside/S-methyl-5'-thioadenosine phosphorylase / adenosine deaminase: pgeF.
Step 3: Guanine <=> Xanthine. Reaction R01676.
Step 4: Xanthine <=> Urate. Reaction R02103 or R02107.

## Further reactions
  3-Hydroxypropionyl-CoA <=> Propenoyl-CoA. 3-Hydroxypropionyl-CoA <=> Propenoyl-CoA + H2O (R03045, EC 4.2.1.17). Catalysed by 3-hydroxyacyl-CoA dehydrogenase / enoyl-CoA hydratase / 3-hydroxybutyryl-CoA epimerase: AB9L18_05410.
  Phosphoenolpyruvate <=> Oxaloacetate. Orthophosphate + Oxaloacetate <=> H2O + Phosphoenolpyruvate + CO2 (R00345, EC 4.1.1.31). Catalysed by phosphoenolpyruvate carboxylase: ppc (AB9L18_17045).
  Succinate <=> Succinyl-CoA. ATP + Succinate + CoA <=> ADP + Orthophosphate + Succinyl-CoA (R00405, EC 6.2.1.5). Catalysed by succinyl-CoA synthetase alpha subunit: sucD (AB9L18_04425); succinyl-CoA synthetase beta subunit: sucC (AB9L18_04420).
  2-Oxoglutarate <=> L-Glutamate. L-Glutamate + NADP+ + H2O <=> 2-Oxoglutarate + Ammonia + NADPH + H+ (R00248, EC 1.4.1.13). Catalysed by glutamate synthase (NADPH) large chain: gltB (AB9L18_20045).
  5'-Methylthioadenosine <=> S-Methyl-5-thio-D-ribose 1-phosphate. 5'-Methylthioadenosine + Orthophosphate <=> Adenine + S-Methyl-5-thio-D-ribose 1-phosphate (R01402, EC 2.4.2.28). Catalysed by purine-nucleoside/S-methyl-5'-thioadenosine phosphorylase / adenosine deaminase: pgeF.
  S-Methyl-5-thio-D-ribose 1-phosphate <=> S-Methyl-5-thio-D-ribulose 1-phosphate (R04420, EC 5.3.1.23). Catalysed by methylthioribose-1-phosphate isomerase: mtnA (AB9L18_07565).
